Triacylglycerol Degradation TG(18:3(6Z,9Z,12Z)/20:0/22:0) (SMP0013282, PW014146)

Organism: Arabidopsis thaliana
Category: Metabolite Pathway / Metabolic

Reactions
1. Water + TG(18:3(6Z,9Z,12Z)/20:0/22:0) => DG(18:3(6Z,9Z,12Z)/20:0/0:0) + Hydrogen Ion + Behenic acid; catalysed by triacylglycerol lipase (SDP1); EC 3.1.1.3
2. DG(18:3(6Z,9Z,12Z)/20:0/0:0) + Water => Gamma-Linolenic acid + MG(0:0/20:0/0:0) + Hydrogen Ion; catalysed by diglyceride lipase (?); EC 3.1.1.34/3.1.1.79
3. MG(0:0/20:0/0:0) => MG(20:0/0:0/0:0); spontaneous
4. Water + MG(20:0/0:0/0:0) => Glycerol + Arachidic acid + Hydrogen Ion; catalysed by acylhydrolase (DSEL); EC 3.1.1.23
5. Glycerol + Adenosine triphosphate <=> Adenosine diphosphate + Hydrogen Ion + Glycerol 3-phosphate; catalysed by glycerol kinase (NHO1); EC 2.7.1.30
6. Transport: Glycerol 3-phosphate [Cytosol] => Glycerol 3-phosphate [Mitochondrial Inner Membrane]; transporter: glycerol 3-phosphate transporter (?)
7. Glycerol 3-phosphate + an electron-transfer quinone => Glycerone phosphate + electron-transfer quinol; catalysed by glycerol-3-phosphate dehydrogenase (SDP6); EC 1.1.5.3

Linked pathways
diacylglycerol and triacylglycerol biosynthesis via TG(18:3(6Z,9Z,12Z)/20:0/22:0)

Proteins
glycerol kinase (NHO1, Q9M8L4); acylhydrolase (DSEL, O49523); glycerol 3-phosphate transporter (?, Z0Z000); glycerol-3-phosphate dehydrogenase (SDP6, Q9SS48); diglyceride lipase (?, Z0Z000); triacylglycerol lipase (SDP1, Q9LZA6)

Metabolites
Adenosine diphosphate; Adenosine triphosphate; Arachidic acid; Behenic acid; DG(18:3(6Z,9Z,12Z)/20:0/0:0); Gamma-Linolenic acid; Glycerol; Glycerol 3-phosphate; Glycerone phosphate; Hydrogen Ion; MG(0:0/20:0/0:0); MG(20:0/0:0/0:0); TG(18:3(6Z,9Z,12Z)/20:0/22:0); Water; an electron-transfer quinone; electron-transfer quinol

Summary
In higher plants, the primary seed storage reserve is triacylglycerol rather than carbohydrates. Thus, triacylglycerol degradation is an important pathway from which plants obtain energy for growth. First, triacylglycerol lipase, an enzyme localized to the oil body (storage vacuole) membrane, catalyzes the conversion of a triglyceride into a 1,2-diglyceride. Second, the predicted enzyme diglyceride lipase (coloured orange in the image) is theorized to catalyze the conversion of a 1,2-diglyceride iinto a 2-acylglycerol. Third, a 2-acylglycerol is spontaneously converted into a 1-monoglyceride. Fourth, acylhydrolase catalyzes the conversion of a 1-monoglyceride into glycerol. Fifth, glycerol kinase catalyzes the conversion of glycerol into glycerol 3-phosphate. Sixth, glycerol-3-phosphate dehydrogenase (coloured dark green in the image), localized to the mitochondrial inner membrane, catalyzes the conversion of glycerol 3-phosphate into glycerone phosphate.

References
PMID 22303259, PMID 21477884, PMID 14756771, PMID 12586344, PMID 11130712, PMID 27862469, PMID 11130713